Murein Biosynthesis in Escherichia coli str. K-12 substr. MG1655
Subsystem of PKT (anicetdji/metabolic-modelling), a genome-scale metabolic model of Escherichia coli str. K-12 substr. MG1655. It holds 15 reactions and 19 genes.
The model file names no subsystems; reactions are grouped by the subsystem or pathway that their identifiers have in BiGG, VMH, KEGG or MetaCyc, so a group may be only a fragment of its pathway.

reaction | equation | compartment | EC | gene rule | PMID
Murein polymerizing transglycosylase | 2 Undecaprenyl-diphospho-N-acetylmuramoyl-(N-acetylglucosamine)-L-ala-D-glu-meso-2,6-diaminopimeloyl-D-ala-D-ala [cytosol] => 2 H+ [cytosol] + Two linked disacharide pentapeptide murein units (uncrosslinked, middle of chain) [periplasm] + 2 Undecaprenyl diphosphate [cytosol] | several | - | (murJ [b1069] and ftsW [b0089] and mtgA [b3208]) or (mrcA [b3396] and murJ [b1069] and ftsW [b0089]) or (pbpC [b2519] and murJ [b1069] and ftsW [b0089]) or (mrcB [b0149] and murJ [b1069] and ftsW [b0089]) | -
Murein crosslinking transpeptidase 1A:(A2pm->D-ala) (periplasm) | Two linked disacharide pentapeptide murein units (uncrosslinked, middle of chain) => D-Alanine + Two disacharide linked murein units, pentapeptide crosslinked tetrapeptide (A2pm->D-ala) (middle of chain) | periplasm | - | (mrdA [b0635] and ftsI [b0084] and mrcA [b3396]) or (mrdA [b0635] and ftsI [b0084] and mrcB [b0149]) | -
Murein D,D-carboxypeptidase (murein5px4p) (periplasm) | H2O + Two disacharide linked murein units, pentapeptide crosslinked tetrapeptide (A2pm->D-ala) (middle of chain) => D-Alanine + Two disacharide linked murein units, tetrapeptide corsslinked tetrapeptide (A2pm->D-ala) (middle of chain) | periplasm | 3.4.16.4 | dacA [b0632] or dacB [b3182] or dacC [b0839] or dacD [b2010] or ampH [b0376] or yfeW [b2430] | -
Murein L,D-carboxypeptidase (murein5px4p) (periplasm) | H2O + Two disacharide linked murein units, pentapeptide crosslinked tetrapeptide (A2pm->D-ala) (middle of chain) => D-Alanyl-D-alanine + Two disacharide linked murein units, tripeptide crosslinked tetrapeptide (A2pm->D-ala) (middle of chain) | periplasm | 3.4.17.13 | ldtD [b0925] or ldtA [b1990] or ldtC [b1113] or ldtE [b1678] or ldtB [b0819] | -
Murein crosslinking transpeptidase 1B:(A2pm->A2pm) (periplasm) | Two linked disacharide pentapeptide murein units (uncrosslinked, middle of chain) => D-Alanyl-D-alanine + Two disacharide linked murein units, pentapeptide corsslinked tripeptide (A2pm->A2pm) (middle of chain) | periplasm | - | ldtE [b1678] or ldtD [b0925] | -
Murein L,D-carboxypeptidase (murein5px3p) (periplasm) | H2O + Two disacharide linked murein units, pentapeptide corsslinked tripeptide (A2pm->A2pm) (middle of chain) => D-Alanyl-D-alanine + Two disacharide linked murein units, tripeptide crosslinked tripeptide (A2pm->A2pm) (middle of chain) | periplasm | 3.4.17.13 | ldtD [b0925] or ldtA [b1990] or ldtC [b1113] or ldtE [b1678] or ldtB [b0819] | -
Murein D,D-carboxypeptidase (murein5p5p) (periplasm) | H2O + Two linked disacharide pentapeptide murein units (uncrosslinked, middle of chain) => D-Alanine + Two linked disacharide pentapeptide and tetrapeptide murein units (uncrosslinked, middle of chain) | periplasm | 3.4.16.4 | dacA [b0632] or dacB [b3182] or dacC [b0839] or dacD [b2010] or yfeW [b2430] or ampH [b0376] | -
Murein D,D-carboxypeptidase (murein5p4p) (periplasm) | H2O + Two linked disacharide pentapeptide and tetrapeptide murein units (uncrosslinked, middle of chain) => D-Alanine + Two linked disacharide tetrapeptide murein units (uncrosslinked, middle of chain) | periplasm | 3.4.16.4 | dacA [b0632] or dacB [b3182] or dacC [b0839] or dacD [b2010] or yfeW [b2430] or ampH [b0376] | -
Murein L,D-carboxypeptidase (murein4p4p) (periplasm) | H2O + Two linked disacharide tetrapeptide murein units (uncrosslinked, middle of chain) => D-Alanine + Two linked disacharide tetrapeptide and tripeptide murein units (uncrosslinked, middle of chain) | periplasm | 3.4.17.13 | ldtD [b0925] or ldtA [b1990] or ldtC [b1113] or ldtE [b1678] or ldtB [b0819] | -
Murein L,D-carboxypeptidase (murein4p3p) (periplasm) | H2O + Two linked disacharide tetrapeptide and tripeptide murein units (uncrosslinked, middle of chain) => D-Alanine + Two linked disacharide tripeptide murein units (uncrosslinked, middle of chain) | periplasm | 3.4.17.13 | ldtC [b1113] or ldtB [b0819] or ldtA [b1990] or ldtE [b1678] or ldtD [b0925] | -
Murein L,D-carboxypeptidase (murein5p5p) (periplasm) | H2O + Two linked disacharide pentapeptide murein units (uncrosslinked, middle of chain) => D-Alanyl-D-alanine + Two linked disacharide pentapeptide and tripeptide murein units (uncrosslinked, middle of chain) | periplasm | 3.4.17.13 | ldtC [b1113] or ldtE [b1678] or ldtB [b0819] or ldtD [b0925] or ldtA [b1990] | -
Murein D,D-carboxypeptidase (murein5p3p) (periplasm) | H2O + Two linked disacharide pentapeptide and tripeptide murein units (uncrosslinked, middle of chain) => D-Alanine + Two linked disacharide tetrapeptide and tripeptide murein units (uncrosslinked, middle of chain) | periplasm | 3.4.16.4 | dacA [b0632] or dacB [b3182] or dacC [b0839] or dacD [b2010] or yfeW [b2430] or ampH [b0376] | -
Murein polymerizing transglycosylase 2 (three linked units) | Two linked disacharide pentapeptide murein units (uncrosslinked, middle of chain) [periplasm] + Undecaprenyl-diphospho-N-acetylmuramoyl-(N-acetylglucosamine)-L-ala-D-glu-meso-2,6-diaminopimeloyl-D-ala-D-ala [cytosol] => H+ [cytosol] + Three linked disacharide pentapeptide murein units (uncrosslinked, middle of chain) [periplasm] + Undecaprenyl diphosphate [cytosol] | several | - | (mrcB [b0149] and murJ [b1069] and ftsW [b0089]) or (murJ [b1069] and ftsW [b0089] and mtgA [b3208]) or (mrcA [b3396] and murJ [b1069] and ftsW [b0089]) or (pbpC [b2519] and murJ [b1069] and ftsW [b0089]) | -
Murein crosslinking transpeptidase 1A:(A2pm->D-ala) (periplasm) | Three linked disacharide pentapeptide murein units (uncrosslinked, middle of chain) => 2 D-Alanine + Three disacharide linked murein units (pentapeptide crosslinked tetrapeptide (A2pm->D-ala) tetrapeptide corsslinked tetrapeptide (A2pm->D-ala)) (middle of chain) | periplasm | - | (mrdA [b0635] and ftsI [b0084] and mrcA [b3396]) or (mrdA [b0635] and ftsI [b0084] and mrcB [b0149]) | -
Murein D,D-carboxypeptidase (murein5px4px4p) (periplasm) | H2O + Three disacharide linked murein units (pentapeptide crosslinked tetrapeptide (A2pm->D-ala) tetrapeptide corsslinked tetrapeptide (A2pm->D-ala)) (middle of chain) => D-Alanine + Three disacharide linked murein units (tetrapeptide crosslinked tetrapeptide (A2pm->D-ala) & tetrapeptide corsslinked tetrapeptide (A2pm->D-ala)) (middle of chain) | periplasm | 3.4.16.4 | dacA [b0632] or dacB [b3182] or dacC [b0839] or dacD [b2010] or yfeW [b2430] or ampH [b0376] | -

Genes: mrdA, ftsI, mrcA, mrcB, ldtE, ldtD, dacA, dacB, dacC, dacD, ampH, yfeW, ldtA, ldtC, ldtB, murJ, ftsW, mtgA, pbpC